phaeogem Ectocarpus sp3 FEMALE, a genome-scale metabolic model of Ectocarpus: subsystems with one or two reactions (part 7 of 11)

- NAD+ + ATP -> H+ + NADP+ + ADP in the cytosol. ATP:NAD+ 2'-phosphotransferase, encoded by (Ecto_sp3_F_contig3790_10409_1 and Ecto_sp3_F_contig15832_4015_1) or (Ecto_sp3_F_contig4256_11217_1) or (Ecto_sp3_F_contig3790_10409_1) or (Ecto_sp3_F_contig15832_4015_1) or (Ecto_sp3_F_contig2363_7142_1) or (Ecto_sp3_F_contig5714_13566_1) or (Ecto_sp3_F_contig5233_12842_1) or (Ecto_sp3_F_contig190_5503_1).
Subsystem: PWY-8148

- NAD+ + ATP -> H+ + NADP+ + ADP in the cytosol. ATP:NAD+ 2'-phosphotransferase, encoded by (Ecto_sp3_F_contig3790_10409_1 and Ecto_sp3_F_contig15832_4015_1) or (Ecto_sp3_F_contig4256_11217_1) or (Ecto_sp3_F_contig3790_10409_1) or (Ecto_sp3_F_contig15832_4015_1) or (Ecto_sp3_F_contig2363_7142_1) or (Ecto_sp3_F_contig5714_13566_1) or (Ecto_sp3_F_contig5233_12842_1) or (Ecto_sp3_F_contig190_5503_1).
- NADPH [cytosol] + NAD+ [cytosol] + H+ [cytosol] <-> NADP+ [cytosol] + NADH [cytosol] + H+ [extracellular]. TRANS-RXN0-277.cp, encoded by Ecto_sp3_F_contig8360_16552_1.
Subsystem: NAD phosphorylation and dephosphorylation

- a ubiquinone [cytosol] + 5 H+ [cytosol] + NADH [cytosol] <-> 4 H+ [extracellular] + NAD+ [cytosol] + a ubiquinol [cytosol]. NADH dehydrogenase (ubiquinone-8 ), encoded by (Ecto_sp3_F_contig31213_9101_1) or (Ecto_sp3_F_contig1974_5819_1) or (Ecto_sp3_F_contig3215_9319_1) or (Ecto_sp3_F_contig72_15310_1) or (Ecto_sp3_F_contig72_15308_1) or (Ecto_sp3_F_contig72_15314_1) or (Ecto_sp3_F_contig1381_2813_1) or (Ecto_sp3_F_contig72_15322_1) or (Ecto_sp3_F_contig72_15319_1) or (Ecto_sp3_F_contig2797_8339_1) or (Ecto_sp3_F_contig7131_15226_1) or (Ecto_sp3_F_contig44466_11537_1) or (Ecto_sp3_F_contig9587_17678_1) or (Ecto_sp3_F_contig4950_12408_1 and Ecto_sp3_F_contig1875_5411_1) or (Ecto_sp3_F_contig7448_15592_1) or (Ecto_sp3_F_contig47975_12154_1) or (Ecto_sp3_F_contig307_8994_1) or (Ecto_sp3_F_contig5578_13354_1) or (Ecto_sp3_F_contig4906_12334_1) or (Ecto_sp3_F_contig6403_14459_1) or (Ecto_sp3_F_contig2185_6580_1) or (Ecto_sp3_F_contig18862_5447_1) or (Ecto_sp3_F_contig526_12883_1) or (Ecto_sp3_F_contig5981_13927_1) or (Ecto_sp3_F_contig981_17862_1) or (Ecto_sp3_F_contig72_15321_1) or (Ecto_sp3_F_contig549_13226_1) or (Ecto_sp3_F_contig1875_5411_1) or (Ecto_sp3_F_contig4950_12408_1) or (Ecto_sp3_F_contig360_10075_1) or (Ecto_sp3_F_contig10022_120_1 and Ecto_sp3_F_contig360_10075_1) or (Ecto_sp3_F_contig2853_8480_1 and Ecto_sp3_F_contig2853_8481_1) or (Ecto_sp3_F_contig60_13956_1) or (Ecto_sp3_F_contig72_15309_1) or (Ecto_sp3_F_contig22811_6901_1) or (Ecto_sp3_F_contig25935_7795_1) or (Ecto_sp3_F_contig58121_13719_1).
Subsystem: NADH to cytochrome bd oxidase electron transfer I

- a ubiquinone [cytosol] + 5 H+ [cytosol] + NADH [cytosol] <-> 4 H+ [extracellular] + NAD+ [cytosol] + a ubiquinol [cytosol]. NADH dehydrogenase (ubiquinone-8 ), encoded by (Ecto_sp3_F_contig31213_9101_1) or (Ecto_sp3_F_contig1974_5819_1) or (Ecto_sp3_F_contig3215_9319_1) or (Ecto_sp3_F_contig72_15310_1) or (Ecto_sp3_F_contig72_15308_1) or (Ecto_sp3_F_contig72_15314_1) or (Ecto_sp3_F_contig1381_2813_1) or (Ecto_sp3_F_contig72_15322_1) or (Ecto_sp3_F_contig72_15319_1) or (Ecto_sp3_F_contig2797_8339_1) or (Ecto_sp3_F_contig7131_15226_1) or (Ecto_sp3_F_contig44466_11537_1) or (Ecto_sp3_F_contig9587_17678_1) or (Ecto_sp3_F_contig4950_12408_1 and Ecto_sp3_F_contig1875_5411_1) or (Ecto_sp3_F_contig7448_15592_1) or (Ecto_sp3_F_contig47975_12154_1) or (Ecto_sp3_F_contig307_8994_1) or (Ecto_sp3_F_contig5578_13354_1) or (Ecto_sp3_F_contig4906_12334_1) or (Ecto_sp3_F_contig6403_14459_1) or (Ecto_sp3_F_contig2185_6580_1) or (Ecto_sp3_F_contig18862_5447_1) or (Ecto_sp3_F_contig526_12883_1) or (Ecto_sp3_F_contig5981_13927_1) or (Ecto_sp3_F_contig981_17862_1) or (Ecto_sp3_F_contig72_15321_1) or (Ecto_sp3_F_contig549_13226_1) or (Ecto_sp3_F_contig1875_5411_1) or (Ecto_sp3_F_contig4950_12408_1) or (Ecto_sp3_F_contig360_10075_1) or (Ecto_sp3_F_contig10022_120_1 and Ecto_sp3_F_contig360_10075_1) or (Ecto_sp3_F_contig2853_8480_1 and Ecto_sp3_F_contig2853_8481_1) or (Ecto_sp3_F_contig60_13956_1) or (Ecto_sp3_F_contig72_15309_1) or (Ecto_sp3_F_contig22811_6901_1) or (Ecto_sp3_F_contig25935_7795_1) or (Ecto_sp3_F_contig58121_13719_1).
Subsystem: NADH to cytochrome bo oxidase electron transfer I

- NADH + menadione + H+ -> menadiol + NAD+ in the cytosol. NADH dehydrogenase (quinone), encoded by (Ecto_sp3_F_contig31213_9101_1) or (Ecto_sp3_F_contig549_13226_1) or (Ecto_sp3_F_contig72_15322_1) or (Ecto_sp3_F_contig3215_9319_1) or (Ecto_sp3_F_contig47975_12154_1) or (Ecto_sp3_F_contig72_15308_1) or (Ecto_sp3_F_contig7448_15592_1) or (Ecto_sp3_F_contig44466_11537_1) or (Ecto_sp3_F_contig981_17862_1) or (Ecto_sp3_F_contig2797_8339_1) or (Ecto_sp3_F_contig9587_17678_1).
Subsystem: menaquinol-4 biosynthesis II

- N-Acetyl-D-mannosamine + ATP -> N-acetyl-D-mannosamine 6-phosphate + ADP + H+ in the cytosol. ATP:N-acyl-D-mannosamine 6-phosphotransferase, encoded by Ecto_sp3_F_contig8340_16537_1.
- UDP-N-acetyl-α-D-glucosamine + H2O -> N-acetyl-α-D-mannosamine + UDP + H+ in the cytosol. RXN-9987, encoded by Ecto_sp3_F_contig8340_16537_1.
Subsystem: CMP-N-acetylneuraminate biosynthesis I (eukaryotes)

- N-Acetyl-D-mannosamine + ATP -> N-acetyl-D-mannosamine 6-phosphate + ADP + H+ in the cytosol. ATP:N-acyl-D-mannosamine 6-phosphotransferase, encoded by Ecto_sp3_F_contig8340_16537_1.
Subsystem: N-acetylneuraminate and N-acetylmannosamine degradation I

- 3 H+ + 3 malonyl-CoA + (E)-4-coumaroyl-CoA -> naringenin chalcone + 3 CO2 + 4 CoA in the cytosol. rxn01178, encoded by (Ecto_sp3_F_contig4234_11181_1 and Ecto_sp3_F_contig1021_284_1 and Ecto_sp3_F_contig11140_1010_1) or (Ecto_sp3_F_contig1021_284_1) or (Ecto_sp3_F_contig11140_1010_1) or (Ecto_sp3_F_contig4234_11181_1) or (Ecto_sp3_F_contig4234_11181_1 and Ecto_sp3_F_contig1021_284_1).
Subsystem: aromatic polyketides biosynthesis

- H+ + nitrate + NADPH -> nitrite + H2O + NADP+ in the cytosol. NADPH:nitrate oxidoreductase, encoded by (Ecto_sp3_F_contig212_6359_1) or (Ecto_sp3_F_contig11425_1213_1) or (Ecto_sp3_F_contig18045_5107_1) or (Ecto_sp3_F_contig33202_9536_1 and Ecto_sp3_F_contig11425_1213_1).
- nitrite + 3 NAD(P)H + 5 H+ -> ammonium + 3 NAD(P)+ + 2 H2O in the cytosol. ammonium-hydroxide:NADP+ oxidoreductase, encoded by (Ecto_sp3_F_contig13585_2685_1) or (Ecto_sp3_F_contig829_16492_1) or (Ecto_sp3_F_contig7521_15673_1) or (Ecto_sp3_F_contig2969_8752_1) or (Ecto_sp3_F_contig2969_8752_1 and Ecto_sp3_F_contig829_16492_1) or (Ecto_sp3_F_contig1829_5216_1) or (Ecto_sp3_F_contig4504_11645_1) or (Ecto_sp3_F_contig4834_12231_1).
Subsystem: nitrate reduction V (assimilatory)

- nitrite + a reduced c-type cytochrome + 2 H+ -> nitric oxide + H2O + an oxidized c-type cytochrome in the cytosol. nitrite reductase (NO-forming), encoded by (Ecto_sp3_F_contig9739_17806_1) or (Ecto_sp3_F_contig7478_15621_1) or (Ecto_sp3_F_contig22559_6812_1) or (Ecto_sp3_F_contig4678_11943_1) or (Ecto_sp3_F_contig4678_11943_1 and Ecto_sp3_F_contig33761_9645_1).
Subsystem: nitrate reduction VII (denitrification)

- nitrite + a reduced c-type cytochrome + 2 H+ -> nitric oxide + H2O + an oxidized c-type cytochrome in the cytosol. nitrite reductase (NO-forming), encoded by (Ecto_sp3_F_contig9739_17806_1) or (Ecto_sp3_F_contig7478_15621_1) or (Ecto_sp3_F_contig22559_6812_1) or (Ecto_sp3_F_contig4678_11943_1) or (Ecto_sp3_F_contig4678_11943_1 and Ecto_sp3_F_contig33761_9645_1).
Subsystem: nitrite-dependent anaerobic methane oxidation

- nitrite + a reduced c-type cytochrome + 2 H+ -> nitric oxide + H2O + an oxidized c-type cytochrome in the cytosol. nitrite reductase (NO-forming), encoded by (Ecto_sp3_F_contig9739_17806_1) or (Ecto_sp3_F_contig7478_15621_1) or (Ecto_sp3_F_contig22559_6812_1) or (Ecto_sp3_F_contig4678_11943_1) or (Ecto_sp3_F_contig4678_11943_1 and Ecto_sp3_F_contig33761_9645_1).
Subsystem: ammonia oxidation II (anaerobic)

- nitrite + a reduced c-type cytochrome + 2 H+ -> nitric oxide + H2O + an oxidized c-type cytochrome in the cytosol. nitrite reductase (NO-forming), encoded by (Ecto_sp3_F_contig9739_17806_1) or (Ecto_sp3_F_contig7478_15621_1) or (Ecto_sp3_F_contig22559_6812_1) or (Ecto_sp3_F_contig4678_11943_1) or (Ecto_sp3_F_contig4678_11943_1 and Ecto_sp3_F_contig33761_9645_1).
Subsystem: nitrifier denitrification

- ATP + 4-amino-2-methyl-5-pyrimidinemethanol -> H+ + ADP + 4-amino-2-methyl-5-(phosphooxymethyl)pyrimidine in the cytosol. ATP:4-amino-5-hydroxymethyl-2-methylpyrimidine 5-phosphotransferase, encoded by (Ecto_sp3_F_contig2355_7120_1) or (Ecto_sp3_F_contig127_2130_1).
- 4-amino-2-methyl-5-(phosphooxymethyl)pyrimidine + ATP -> 4-amino-2-methyl-5-(diphosphooxymethyl)pyrimidine + ADP in the cytosol. ATP:4-amino-2-methyl-5-phosphomethylpyrimidine phosphotransferase, encoded by (Ecto_sp3_F_contig2355_7120_1) or (Ecto_sp3_F_contig127_2130_1).
Subsystem: hydroxymethylpyrimidine salvage

- L-ornithine + carbamoyl phosphate <-> H+ + L-citrulline + phosphate in the cytosol. Carbamoyl-phosphate:L-ornithine carbamoyltransferase, encoded by (Ecto_sp3_F_contig2439_7356_1) or (Ecto_sp3_F_contig12714_2144_1).
- carbamate + 2 H+ -> CO2 + ammonium in the cytosol. cyanase, no gene assigned.
Subsystem: L-citrulline degradation

- L-ornithine + carbamoyl phosphate <-> H+ + L-citrulline + phosphate in the cytosol. Carbamoyl-phosphate:L-ornithine carbamoyltransferase, encoded by (Ecto_sp3_F_contig2439_7356_1) or (Ecto_sp3_F_contig12714_2144_1).
Subsystem: L-ornithine degradation II (Stickland reaction)

- H+ + L-ornithine -> CO2 + putrescine in the cytosol. L-Ornithine carboxy-lyase, encoded by (Ecto_sp3_F_contig3050_8957_1) or (Ecto_sp3_F_contig336_9611_1) or (Ecto_sp3_F_contig2193_6603_1 and Ecto_sp3_F_contig6315_14363_1) or (Ecto_sp3_F_contig709_15184_1).
- 4-aminobutanal <-> 1-pyrroline + H2O in the cytosol. rxn05118, no gene assigned.
Subsystem: superpathway of ornithine degradation

- L-ornithine -> L-proline + ammonium in the cytosol. L-Ornithine ammonia-lyase(cyclizing), encoded by Ecto_sp3_F_contig908_17252_1.
Subsystem: L-ornithine degradation I (L-proline biosynthesis)

- L-ornithine -> L-proline + ammonium in the cytosol. L-Ornithine ammonia-lyase(cyclizing), encoded by Ecto_sp3_F_contig908_17252_1.
Subsystem: L-proline biosynthesis II (from arginine)

- chorismate + L-glutamine -> 4-amino-4-deoxychorismate + L-glutamate in the cytosol. chorismate:L-glutamine aminotransferase, encoded by Ecto_sp3_F_contig92_17351_1.
Subsystem: chloramphenicol biosynthesis

- (R)-pantothenate + ATP -> H+ + (R)-4'-phosphopantothenate + ADP in the cytosol. ATP:pantothenate 4'-phosphotransferase, encoded by (Ecto_sp3_F_contig30351_8932_1) or (Ecto_sp3_F_contig2555_7691_1) or (Ecto_sp3_F_contig213_6399_1).
Subsystem: phosphopantothenate biosynthesis II

- (R)-pantothenate + ATP -> H+ + (R)-4'-phosphopantothenate + ADP in the cytosol. ATP:pantothenate 4'-phosphotransferase, encoded by (Ecto_sp3_F_contig30351_8932_1) or (Ecto_sp3_F_contig2555_7691_1) or (Ecto_sp3_F_contig213_6399_1).
Subsystem: superpathway of coenzyme A biosynthesis III (mammals)

- phosphoenolpyruvate + hydrogencarbonate -> phosphate + oxaloacetate in the cytosol. PEP carboxylase, encoded by Ecto_sp3_F_contig2091_6254_1.
- pyruvate + hydrogencarbonate + ATP -> H+ + oxaloacetate + ADP + phosphate in the cytosol. Pyruvate:carbon-dioxide ligase (ADP-forming), encoded by (Ecto_sp3_F_contig13942_2894_1) or (Ecto_sp3_F_contig18879_5453_1) or (Ecto_sp3_F_contig18638_5369_1) or (Ecto_sp3_F_contig13942_2894_1 and Ecto_sp3_F_contig18638_5369_1).
Subsystem: Methanobacterium thermoautotrophicum biosynthetic metabolism

- phosphoenolpyruvate + hydrogencarbonate -> phosphate + oxaloacetate in the cytosol. PEP carboxylase, encoded by Ecto_sp3_F_contig2091_6254_1.
- hydrogencarbonate + H+ <-> CO2 + H2O in the cytosol. Carbonic acid hydro-lyase, encoded by (Ecto_sp3_F_contig223_6743_1) or (Ecto_sp3_F_contig411_10978_1) or (Ecto_sp3_F_contig1094_840_1) or (Ecto_sp3_F_contig16078_4145_1) or (Ecto_sp3_F_contig518_12769_1) or (Ecto_sp3_F_contig518_12769_1 and Ecto_sp3_F_contig223_6743_1).
Subsystem: CO2 fixation into oxaloacetate (anaplerotic)

- α-D-glucose 6-phosphate <-> β-D-fructofuranose 6-phosphate in the cytosol. beta-D-Glucose 6-phosphate ketol-isomerase, encoded by (Ecto_sp3_F_contig8955_17118_1) or (Ecto_sp3_F_contig14056_2990_1) or (Ecto_sp3_F_contig3185_9248_1) or (Ecto_sp3_F_contig8955_17118_1 and Ecto_sp3_F_contig3185_9248_1).
Subsystem: sucrose biosynthesis III

- α-D-glucose 6-phosphate <-> β-D-fructofuranose 6-phosphate in the cytosol. beta-D-Glucose 6-phosphate ketol-isomerase, encoded by (Ecto_sp3_F_contig8955_17118_1) or (Ecto_sp3_F_contig14056_2990_1) or (Ecto_sp3_F_contig3185_9248_1) or (Ecto_sp3_F_contig8955_17118_1 and Ecto_sp3_F_contig3185_9248_1).
Subsystem: D-sorbitol biosynthesis I

- 3-phospho-D-glycerate + NAD+ <-> H+ + 3-phosphooxypyruvate + NADH in the cytosol. 3-Phospho-D-glycerate:NAD+ 2-oxidoreductase, encoded by (Ecto_sp3_F_contig6837_14920_1) or (Ecto_sp3_F_contig7383_15520_1) or (Ecto_sp3_F_contig7864_16018_1).
- O-phospho-L-serine + 2-oxoglutarate <-> L-glutamate + 3-phosphooxypyruvate in the cytosol. 3-Phosphoserine:2-oxoglutarate aminotransferase, encoded by (Ecto_sp3_F_contig7383_15520_1) or (Ecto_sp3_F_contig8989_17156_1).
Subsystem: L-cysteine biosynthesis IX (Trichomonas vaginalis)

- a CDP-diacylglycerol + sn-glycerol 3-phosphate -> CMP + a phosphatidylglycerophosphate + H+ in the cytosol. 3-phosphatidyl-1'-glycerol-3'-phosphate synthase, encoded by Ecto_sp3_F_contig787_16024_1.
- a phosphatidylglycerophosphate + H2O -> a phosphatidylglycerol + phosphate in the cytosol. PGP phosphatase, encoded by (Ecto_sp3_F_contig2858_8494_1) or (Ecto_sp3_F_contig2185_6580_1) or (Ecto_sp3_F_contig60625_14041_1).
Subsystem: phosphatidylglycerol biosynthesis I (plastidic)

- a CDP-diacylglycerol + sn-glycerol 3-phosphate -> CMP + a phosphatidylglycerophosphate + H+ in the cytosol. 3-phosphatidyl-1'-glycerol-3'-phosphate synthase, encoded by Ecto_sp3_F_contig787_16024_1.
- a phosphatidylglycerophosphate + H2O -> a phosphatidylglycerol + phosphate in the cytosol. PGP phosphatase, encoded by (Ecto_sp3_F_contig2858_8494_1) or (Ecto_sp3_F_contig2185_6580_1) or (Ecto_sp3_F_contig60625_14041_1).
Subsystem: phosphatidylglycerol biosynthesis II (non-plastidic)

- N-acetyl-D-glucosamine 6-phosphate <-> N-acetyl-α-D-glucosamine 1-phosphate in the cytosol. N-Acetyl-D-glucosamine 1-phosphate 1,6-phosphomutase, encoded by (Ecto_sp3_F_contig1394_2890_1 and Ecto_sp3_F_contig13740_2770_1 and Ecto_sp3_F_contig6485_14547_1) or (Ecto_sp3_F_contig288_8546_1) or (Ecto_sp3_F_contig47286_12038_1) or (Ecto_sp3_F_contig1394_2890_1) or (Ecto_sp3_F_contig51656_12749_1) or (Ecto_sp3_F_contig6485_14547_1) or (Ecto_sp3_F_contig13740_2770_1) or (Ecto_sp3_F_contig1394_2890_1 and Ecto_sp3_F_contig6485_14547_1) or (Ecto_sp3_F_contig288_8546_1 and Ecto_sp3_F_contig51656_12749_1 and Ecto_sp3_F_contig47286_12038_1).
Subsystem: chitin derivatives degradation

- phosphate + acetyl-CoA <-> acetyl phosphate + CoA in the cytosol. Acetyl-CoA:orthophosphate acetyltransferase, encoded by (Ecto_sp3_F_contig5358_13031_1) or (Ecto_sp3_F_contig7810_15961_1).
Subsystem: sulfoacetaldehyde degradation I

- phosphate + acetyl-CoA <-> acetyl phosphate + CoA in the cytosol. Acetyl-CoA:orthophosphate acetyltransferase, encoded by (Ecto_sp3_F_contig5358_13031_1) or (Ecto_sp3_F_contig7810_15961_1).
Subsystem: sulfolactate degradation II

- UDP-N-acetyl-α-D-muramoyl-L-alanyl-γ-D-glutamyl-meso-2,6-diaminopimeloyl-D-alanyl-D-alanine + di-trans,octa-cis-undecaprenyl phosphate -> Und-PP-Mur2Ac-L-Ala-γ-D-Glu-DAP-D-Ala-D-Ala + UMP in the cytosol. UDP-N-acetylmuramoyl-L-alanyl-D-glutamyl-meso-2,6-diaminopimelyl-D-alanyl-D-alanine:undecaprenyl-phosphate transferase, encoded by (Ecto_sp3_F_contig2311_7003_1) or (Ecto_sp3_F_contig732_15455_1).
Subsystem: peptidoglycan biosynthesis I (meso-diaminopimelate containing)

- a CDP-diacylglycerol + L-serine -> CMP + a phosphatidylserine + H+ in the cytosol. CDP-diacylglycerol-L-serine O-phosphatidyltransferase, encoded by (Ecto_sp3_F_contig58773_13795_1) or (Ecto_sp3_F_contig15784_3980_1).
- a phosphatidylserine + H+ -> a phosphatidylethanolamine + CO2 in the cytosol. PS decarboxylase, encoded by (Ecto_sp3_F_contig18056_5113_1) or (Ecto_sp3_F_contig23054_6985_1).
Subsystem: phosphatidylethanolamine biosynthesis I

- α-D-glucopyranose 1-phosphate <-> D-glucopyranose 6-phosphate in the cytosol. alpha-D-Glucose 1-phosphate 1,6-phosphomutase, encoded by (Ecto_sp3_F_contig17384_4783_1 and Ecto_sp3_F_contig20458_6094_1) or (Ecto_sp3_F_contig288_8546_1) or (Ecto_sp3_F_contig47286_12038_1) or (Ecto_sp3_F_contig5285_12921_1) or (Ecto_sp3_F_contig20458_6094_1) or (Ecto_sp3_F_contig5260_12884_1) or (Ecto_sp3_F_contig51774_12765_1) or (Ecto_sp3_F_contig1_7_1) or (Ecto_sp3_F_contig17384_4783_1) or (Ecto_sp3_F_contig288_8546_1 and Ecto_sp3_F_contig51656_12749_1 and Ecto_sp3_F_contig47286_12038_1).
Subsystem: starch degradation III

- α-D-glucopyranose 1-phosphate <-> D-glucopyranose 6-phosphate in the cytosol. alpha-D-Glucose 1-phosphate 1,6-phosphomutase, encoded by (Ecto_sp3_F_contig17384_4783_1 and Ecto_sp3_F_contig20458_6094_1) or (Ecto_sp3_F_contig288_8546_1) or (Ecto_sp3_F_contig47286_12038_1) or (Ecto_sp3_F_contig5285_12921_1) or (Ecto_sp3_F_contig20458_6094_1) or (Ecto_sp3_F_contig5260_12884_1) or (Ecto_sp3_F_contig51774_12765_1) or (Ecto_sp3_F_contig1_7_1) or (Ecto_sp3_F_contig17384_4783_1) or (Ecto_sp3_F_contig288_8546_1 and Ecto_sp3_F_contig51656_12749_1 and Ecto_sp3_F_contig47286_12038_1).
- a maltodextrin + D-glucopyranose <-> a maltodextrin + maltose in the cytosol. 4-α-glucosyltransferase, encoded by Ecto_sp3_F_contig3506_9904_1 and Ecto_sp3_F_contig6960_15054_1.
Subsystem: starch degradation V

- α-D-glucopyranose 1-phosphate <-> D-glucopyranose 6-phosphate in the cytosol. alpha-D-Glucose 1-phosphate 1,6-phosphomutase, encoded by (Ecto_sp3_F_contig17384_4783_1 and Ecto_sp3_F_contig20458_6094_1) or (Ecto_sp3_F_contig288_8546_1) or (Ecto_sp3_F_contig47286_12038_1) or (Ecto_sp3_F_contig5285_12921_1) or (Ecto_sp3_F_contig20458_6094_1) or (Ecto_sp3_F_contig5260_12884_1) or (Ecto_sp3_F_contig51774_12765_1) or (Ecto_sp3_F_contig1_7_1) or (Ecto_sp3_F_contig17384_4783_1) or (Ecto_sp3_F_contig288_8546_1 and Ecto_sp3_F_contig51656_12749_1 and Ecto_sp3_F_contig47286_12038_1).
Subsystem: CDP-6-deoxy-D-gulose biosynthesis

- a plastoquinol [cytosol] + 2 an oxidized plastocyanin [cytosol] + 2 H+ [extracellular] -> a plastoquinone [cytosol] + 2 a reduced plastocyanin [cytosol] + 4 H+ [cytosol]. Q-cycle, encoded by (Ecto_sp3_F_contig6307_14352_1) or (Ecto_sp3_F_contig1441_3197_1) or (Ecto_sp3_F_contig6307_14352_1 and Ecto_sp3_F_contig1441_3197_1).
Subsystem: cyclic electron flow

- H+ + prephenate <-> 3-phenyl-2-oxopropanoate + H2O + CO2 in the cytosol. Prephenate hydro-lyase (decarboxylating), encoded by (Ecto_sp3_F_contig898_17145_1) or (Ecto_sp3_F_contig183_5220_1).
Subsystem: L-phenylalanine biosynthesis III (cytosolic, plants)

- prephenate + NAD+ -> 3-(4-hydroxyphenyl)pyruvate + CO2 + NADH in the cytosol. prephenate dehydrogenase (NAD+), encoded by Ecto_sp3_F_contig2577_7747_1.
Subsystem: 3-dimethylallyl-4-hydroxybenzoate biosynthesis

- 2 glutathione + an oxidized glutaredoxin -> glutathione disulfide + a reduced glutaredoxin in the cytosol. glutaredoxin reductase (glutathione), no gene assigned.
Subsystem: glutathione-glutaredoxin redox reactions

- 2 glutathione + an oxidized glutaredoxin -> glutathione disulfide + a reduced glutaredoxin in the cytosol. glutaredoxin reductase (glutathione), no gene assigned.
- L-serine + acetyl-CoA -> O-acetyl-L-serine + CoA in the cytosol. serine O-acetyltransferase, encoded by (Ecto_sp3_F_contig11394_1187_1) or (Ecto_sp3_F_contig5190_12787_1) or (Ecto_sp3_F_contig2045_6090_1 and Ecto_sp3_F_contig2045_6091_1) or (Ecto_sp3_F_contig325_9390_1) or (Ecto_sp3_F_contig3017_8895_1).
Subsystem: L-cysteine biosynthesis VII (from S-sulfo-L-cysteine)

- propanoyl-CoA + an oxidized electron-transfer flavoprotein + H+ -> acryloyl-CoA + a reduced electron-transfer flavoprotein in the cytosol. PROPCOASYN-RXN, encoded by Ecto_sp3_F_contig6261_14297_1.
- 3-hydroxypropanoyl-CoA + H2O -> H+ + 3-hydroxypropanoate + CoA in the cytosol. rxn02261, encoded by (Ecto_sp3_F_contig6274_14315_1) or (Ecto_sp3_F_contig6268_14305_1).
Subsystem: beta-alanine biosynthesis II

- propanoate + ATP <-> propanoyl phosphate + ADP in the cytosol. ATP:acetate phosphotransferase, encoded by Ecto_sp3_F_contig974_17808_1.
Subsystem: (S)-propane-1,2-diol degradation

- a [protein]-L-arginine + H2O -> a [protein]-L-citrulline + ammonium in the cytosol. peptidylarginine deiminase, encoded by Ecto_sp3_F_contig5989_13937_1.
Subsystem: protein citrullination

- dioxygen + protocatechuate -> H+ + 4-carboxy-2-hydroxymuconate-6-semialdehyde in the cytosol. Protocatechuate:oxygen 4,5-oxidoreductase (decyclizing), encoded by Ecto_sp3_F_contig6770_14851_1.
Subsystem: protocatechuate degradation I (meta-cleavage pathway)

- D-ribose 5-phosphate + ATP <-> H+ + 5-phospho-α-D-ribose 1-diphosphate + AMP in the cytosol. ATP:D-ribose-5-phosphate pyrophosphotransferase, encoded by (Ecto_sp3_F_contig24921_7508_1) or (Ecto_sp3_F_contig16328_4278_1) or (Ecto_sp3_F_contig2320_7031_1) or (Ecto_sp3_F_contig24746_7462_1 and Ecto_sp3_F_contig22979_6959_1) or (Ecto_sp3_F_contig22979_6959_1) or (Ecto_sp3_F_contig22979_6959_1 and Ecto_sp3_F_contig24746_7462_1 and Ecto_sp3_F_contig24921_7508_1) or (Ecto_sp3_F_contig6894_14980_1).
Subsystem: PRPP biosynthesis

- pseudouridine + ATP -> H+ + pseudouridine 5'-phosphate + ADP in the cytosol. ATP:pseudouridine 5'-phosphotransferase, encoded by (Ecto_sp3_F_contig2302_6977_1) or (Ecto_sp3_F_contig29617_8740_1).
- uracil + D-ribofuranose 5-phosphate <-> H2O + pseudouridine 5'-phosphate in the cytosol. Uracil hydro-lyase (adding D-ribose 5-phosphate), encoded by (Ecto_sp3_F_contig3101_9055_1) or (Ecto_sp3_F_contig2302_6977_1) or (Ecto_sp3_F_contig29617_8740_1 and Ecto_sp3_F_contig2302_6977_1) or (Ecto_sp3_F_contig29617_8740_1).
Subsystem: pseudouridine degradation

- hν [cytosol] + 2 a plastoquinone [cytosol] + 4 H+ [extracellular] + 2 H2O [cytosol] -> 2 a plastoquinol [cytosol] + 4 H+ [cytosol] + dioxygen [cytosol]. H2O:plastoquinone reductase (light-dependent), encoded by (Ecto_sp3_F_contig3884_10579_1) or (Ecto_sp3_F_contig8996_17165_1 and Ecto_sp3_F_contig2652_7960_1) or (Ecto_sp3_F_contig10700_660_1).
Subsystem: protective electron sinks in the thylakoid membrane (PSII to PTOX)

- S-adenosyl-L-methionine + putrescine -> H+ + S-adenosyl-L-homocysteine + N-methylputrescine in the cytosol. S-Adenosyl-L-methionine:putrescine N-methyltransferase, encoded by Ecto_sp3_F_contig4385_11437_1.
Subsystem: N-methyl-Δ1-pyrrolinium cation biosynthesis

- S-adenosyl-L-methionine + 5-amino-1-(5-phospho-β-D-ribosyl)imidazole -> 4-amino-2-methyl-5-(phosphooxymethyl)pyrimidine + 5'-deoxyadenosine + L-methionine + formate + carbon monoxide + 3 H+ in the cytosol. 5-amino-1-(5-phospho-D-ribosyl)imidazole formate-lyase (decarboxylating, 4-amino-2-methyl-5-phosphomethylpyrimidine-forming), encoded by Ecto_sp3_F_contig112_1057_1.
- 4-amino-2-methyl-5-(phosphooxymethyl)pyrimidine + ATP -> 4-amino-2-methyl-5-(diphosphooxymethyl)pyrimidine + ADP in the cytosol. ATP:4-amino-2-methyl-5-phosphomethylpyrimidine phosphotransferase, encoded by (Ecto_sp3_F_contig2355_7120_1) or (Ecto_sp3_F_contig127_2130_1).
Subsystem: 4-amino-2-methyl-5-diphosphomethylpyrimidine biosynthesis

- pyruvate + NAD+ + CoA -> acetyl-CoA + CO2 + NADH in the cytosol. pyruvate dehydrogenase (NAD+), encoded by (Ecto_sp3_F_contig8262_16469_1) or (Ecto_sp3_F_contig3519_9939_1) or (Ecto_sp3_F_contig101_185_1) or (Ecto_sp3_F_contig45441_11708_1).
- succinate + CoA + ATP <-> succinyl-CoA + ADP + phosphate in the cytosol. Succinate:CoA ligase (ADP-forming), encoded by (Ecto_sp3_F_contig2344_7089_1) or (Ecto_sp3_F_contig5387_13075_1).
Subsystem: pyruvate fermentation to acetate V

- pyruvate + NAD+ + CoA -> acetyl-CoA + CO2 + NADH in the cytosol. pyruvate dehydrogenase (NAD+), encoded by (Ecto_sp3_F_contig8262_16469_1) or (Ecto_sp3_F_contig3519_9939_1) or (Ecto_sp3_F_contig101_185_1) or (Ecto_sp3_F_contig45441_11708_1).
Subsystem: superpathway of glycolysis, pyruvate dehydrogenase, TCA, and glyoxylate bypass

- a guanine34 in tRNA + queuine -> a queuosine34 in tRNA + guanine in the cytosol. Q-insertase, encoded by Ecto_sp3_F_contig16201_4219_1.
Subsystem: queuosine biosynthesis II (queuine salvage)

- (R)-citramalate <-> citraconate + H2O in the cytosol. (R)-2-Methylmalate hydro-lyase, encoded by (Ecto_sp3_F_contig651_14572_1) or (Ecto_sp3_F_contig2451_7401_1).
Subsystem: 2,5-xylenol and 3,5-xylenol degradation

- 1,2-dihydroxy-5-(methylsulfanyl)pent-1-en-3-one + dioxygen -> H+ + 3-(methylsulfanyl)propanoate + formate + carbon monoxide in the cytosol. 1,2-dihydroxy-5-(methylthio)pent-1-en-3-one:oxygen oxidoreductase, encoded by (Ecto_sp3_F_contig7302_15441_1) or (Ecto_sp3_F_contig8299_16500_1).
Subsystem: 3-methylthiopropanoate biosynthesis

- acrylamide + H2O -> ammonium + acrylate in the cytosol. Acrylamidase, encoded by Ecto_sp3_F_contig654_14597_1.
Subsystem: acrylonitrile degradation I

- a [reduced flavoprotein] + 2 cob(II)yrinate a,c-diamide-[corrinoid adenosyltranferase] -> an [oxidized flavoprotein] + 2 cob(I)yrinate a,c-diamide-[corrinoid adenosyltranferase] + 2 H+ in the cytosol. cob(II)yrinic acid-a,c-diamide:FMN oxidoreductase, no gene assigned.
Subsystem: adenosylcobinamide-GDP biosynthesis from cobyrinate a,c-diamide

- a menaquinol + fumarate <-> a menaquinone + succinate in the cytosol. FRD, encoded by (Ecto_sp3_F_contig19734_5818_1) or (Ecto_sp3_F_contig13328_2534_1) or (Ecto_sp3_F_contig477_12110_1 and Ecto_sp3_F_contig19734_5818_1) or (Ecto_sp3_F_contig16802_4525_1).
Subsystem: hydrogen to fumarate electron transfer

- a menaquinol + fumarate <-> a menaquinone + succinate in the cytosol. FRD, encoded by (Ecto_sp3_F_contig19734_5818_1) or (Ecto_sp3_F_contig13328_2534_1) or (Ecto_sp3_F_contig477_12110_1 and Ecto_sp3_F_contig19734_5818_1) or (Ecto_sp3_F_contig16802_4525_1).
Subsystem: NADH to fumarate electron transfer

- a menaquinol + fumarate <-> a menaquinone + succinate in the cytosol. FRD, encoded by (Ecto_sp3_F_contig19734_5818_1) or (Ecto_sp3_F_contig13328_2534_1) or (Ecto_sp3_F_contig477_12110_1 and Ecto_sp3_F_contig19734_5818_1) or (Ecto_sp3_F_contig16802_4525_1).
- a menaquinone + sn-glycerol 3-phosphate -> a menaquinol + glycerone phosphate in the cytosol. RXN-15740, encoded by (Ecto_sp3_F_contig12325_1860_1) or (Ecto_sp3_F_contig57_13544_1) or (Ecto_sp3_F_contig5909_13844_1) or (Ecto_sp3_F_contig2609_7852_1).
Subsystem: glycerol-3-phosphate to fumarate electron transfer

- ATP + riboflavin -> FMN + ADP + H+ in the cytosol. ATP:riboflavin 5'-phosphotransferase, encoded by Ecto_sp3_F_contig4962_12427_1.
Subsystem: 5,6-dimethylbenzimidazole biosynthesis I (aerobic)

- ATP + riboflavin -> FMN + ADP + H+ in the cytosol. ATP:riboflavin 5'-phosphotransferase, encoded by Ecto_sp3_F_contig4962_12427_1.
Subsystem: roseoflavin biosynthesis

- D-ribofuranose + ATP -> D-ribofuranose 5-phosphate + ADP + H+ in the cytosol. ATP:D-ribose 5-phosphotransferase, encoded by (Ecto_sp3_F_contig1628_4250_1) or (Ecto_sp3_F_contig4240_11191_1) or (Ecto_sp3_F_contig2577_7747_1) or (Ecto_sp3_F_contig26241_7895_1) or (Ecto_sp3_F_contig5287_12923_1) or (Ecto_sp3_F_contig11_888_1) or (Ecto_sp3_F_contig26241_7895_1 and Ecto_sp3_F_contig4240_11191_1 and Ecto_sp3_F_contig3906_10618_1).
Subsystem: ribose phosphorylation

- O-ureido-L-homoserine + L-aspartate + ATP -> H+ + canavaninosuccinate + AMP + diphosphate in the cytosol. RXN-10, encoded by (Ecto_sp3_F_contig4467_11581_1) or (Ecto_sp3_F_contig2264_6841_1) or (Ecto_sp3_F_contig2264_6841_1 and Ecto_sp3_F_contig4467_11581_1).
- canavaninosuccinate -> L-canavanine + fumarate in the cytosol. RXN-22, encoded by (Ecto_sp3_F_contig2983_8792_1) or (Ecto_sp3_F_contig15183_3632_1) or (Ecto_sp3_F_contig2983_8792_1 and Ecto_sp3_F_contig15183_3632_1).
Subsystem: canavanine biosynthesis

- 4-methylsalicylate + dioxygen + NADH + 2 H+ -> 4-methylcatechol + CO2 + H2O + NAD+ in the cytosol. 4-methylsalicylate hydroxylase, encoded by (Ecto_sp3_F_contig11970_1607_1 and Ecto_sp3_F_contig10743_700_1) or (Ecto_sp3_F_contig7827_15973_1) or (Ecto_sp3_F_contig5507_13253_1).
- 5-methylsalicylate + dioxygen + NADH + 2 H+ -> 4-methylcatechol + CO2 + H2O + NAD+ in the cytosol. 5-methylsalicylate hydroxylase, encoded by (Ecto_sp3_F_contig11970_1607_1 and Ecto_sp3_F_contig10743_700_1) or (Ecto_sp3_F_contig7827_15973_1) or (Ecto_sp3_F_contig5507_13253_1).
Subsystem: methylsalicylate degradation

- 4-methyl-3-oxoadipate-enol-lactone + H2O -> 4-methyl-3-oxoadipate + H+ in the cytosol. R09226, encoded by Ecto_sp3_F_contig12132_1734_1.
Subsystem: 4-methylcatechol degradation (ortho cleavage)

- 5-chloroprotocatechuate + dioxygen -> 6-chloro-2-hydroxy-4-carboxymuconate-6-semialdehyde + H+ in the cytosol. RXN-10425, encoded by Ecto_sp3_F_contig6770_14851_1.
Subsystem: 3,4-dichlorobenzoate degradation

- 5-chloroprotocatechuate + dioxygen -> 6-chloro-2-hydroxy-4-carboxymuconate-6-semialdehyde + H+ in the cytosol. RXN-10425, encoded by Ecto_sp3_F_contig6770_14851_1.
Subsystem: 3-chlorobenzoate degradation II (via protocatechuate)

- 3-fumarylpyruvate + H2O -> H+ + fumarate + pyruvate in the cytosol. 3-Fumarylpyruvate acylhydrolase, encoded by Ecto_sp3_F_contig3265_9429_1.
Subsystem: 5-nitroanthranilate degradation

- 3-fumarylpyruvate + H2O -> H+ + fumarate + pyruvate in the cytosol. 3-Fumarylpyruvate acylhydrolase, encoded by Ecto_sp3_F_contig3265_9429_1.
Subsystem: gentisate degradation I

- 3'-phosphoadenylyl-sulfate + cis-tuberonic acid -> adenosine 3',5'-bisphosphate + cis-12-sulfojasmonate + H+ in the cytosol. RXN-10451, encoded by Ecto_sp3_F_contig734_15471_1.
Subsystem: jasmonoyl-L-isoleucine inactivation

- a phosphatidylcholine + L-serine -> a phosphatidylserine + choline in the cytosol. phosphatidylcholine-serine O-phosphatidyltransferase, encoded by (Ecto_sp3_F_contig796_16132_1) or (Ecto_sp3_F_contig15784_3980_1).
Subsystem: phosphatidylserine biosynthesis I

- rhodopin -> 1'-hydroxy-γ-carotene in the cytosol. RXN-10644, encoded by Ecto_sp3_F_contig905_17223_1.
Subsystem: myxol-2' fucoside biosynthesis

- palmitoyl-CoA + 2 a ferrocytochrome b5 + dioxygen + 2 H+ -> palmitoleoyl-CoA + 2 a ferricytochrome b5 + 2 H2O in the cytosol. RXN-10664, encoded by (Ecto_sp3_F_contig1739_4787_1) or (Ecto_sp3_F_contig2558_7701_1) or (Ecto_sp3_F_contig1143_1215_1) or (Ecto_sp3_F_contig18664_5381_1).
- palmitoleoyl-CoA + H2O -> H+ + palmitoleate + CoA in the cytosol. acyl-CoA hydrolase, encoded by (Ecto_sp3_F_contig19014_5510_1) or (Ecto_sp3_F_contig3947_10682_1) or (Ecto_sp3_F_contig1092_824_1) or (Ecto_sp3_F_contig19496_5723_1) or (Ecto_sp3_F_contig18994_5499_1) or (Ecto_sp3_F_contig3947_10682_1 and Ecto_sp3_F_contig18994_5499_1) or (Ecto_sp3_F_contig168_4522_1) or (Ecto_sp3_F_contig1330_2518_1).
Subsystem: palmitoleate biosynthesis IV (fungi and animals)

- palmitoyl-CoA + 2 a ferrocytochrome b5 + dioxygen + 2 H+ -> palmitoleoyl-CoA + 2 a ferricytochrome b5 + 2 H2O in the cytosol. RXN-10664, encoded by (Ecto_sp3_F_contig1739_4787_1) or (Ecto_sp3_F_contig2558_7701_1) or (Ecto_sp3_F_contig1143_1215_1) or (Ecto_sp3_F_contig18664_5381_1).
Subsystem: sorgoleone biosynthesis

- feruloyl-CoA + 16-hydroxypalmitate -> CoA + 16-feruloyloxypalmitate in the cytosol. HHT, encoded by Ecto_sp3_F_contig99_17934_1.
Subsystem: esterified suberin biosynthesis

- UDP-α-D-glucose + quercetin -> quercetin 4'-O-β-D-glucoside + UDP + H+ in the cytosol. RXN-10788, encoded by Ecto_sp3_F_contig368_10227_1.
Subsystem: quercetin glucoside biosynthesis (Allium)

- L-phenylalanine + 2-oxoglutarate <-> 3-phenyl-2-oxopropanoate + L-glutamate in the cytosol. L-Phenylalanine:2-oxoglutarate aminotransferase, encoded by (Ecto_sp3_F_contig508_12608_1) or (Ecto_sp3_F_contig21_6283_1) or (Ecto_sp3_F_contig1117_1029_1) or (Ecto_sp3_F_contig7256_15385_1).
Subsystem: L-phenylalanine degradation II (anaerobic)

- L-phenylalanine + 2-oxoglutarate <-> 3-phenyl-2-oxopropanoate + L-glutamate in the cytosol. L-Phenylalanine:2-oxoglutarate aminotransferase, encoded by (Ecto_sp3_F_contig508_12608_1) or (Ecto_sp3_F_contig21_6283_1) or (Ecto_sp3_F_contig1117_1029_1) or (Ecto_sp3_F_contig7256_15385_1).
Subsystem: L-phenylalanine degradation VI (Stickland reaction)

- 2-phenylethylamine + dioxygen + H2O -> phenylacetaldehyde + ammonium + hydrogen peroxide in the cytosol. phenylethylamine oxidase, encoded by (Ecto_sp3_F_contig18337_5250_1) or (Ecto_sp3_F_contig1787_5007_1) or (Ecto_sp3_F_contig11262_1102_1) or (Ecto_sp3_F_contig1051_517_1) or (Ecto_sp3_F_contig2058_6135_1) or (Ecto_sp3_F_contig8109_16299_1) or (Ecto_sp3_F_contig12647_2090_1) or (Ecto_sp3_F_contig59933_13943_1).
Subsystem: phenylethylamine degradation I

- 1-carboxyvinyl carboxyphosphonate -> carboxyphosphinopyruvate in the cytosol. 1-carboxyvinyl carboxyphosphonate phosphorylmutase, encoded by Ecto_sp3_F_contig16829_4535_1.
- carboxyphosphinopyruvate + H+ -> 3-(hydroxyphosphinoyl)pyruvate + CO2 in the cytosol. carboxyphosphonopyruvate carboxy-lyase, encoded by Ecto_sp3_F_contig16829_4535_1.
Subsystem: phosalacine biosynthesis

- 1-carboxyvinyl carboxyphosphonate -> carboxyphosphinopyruvate in the cytosol. 1-carboxyvinyl carboxyphosphonate phosphorylmutase, encoded by Ecto_sp3_F_contig16829_4535_1.
- carboxyphosphinopyruvate + H+ -> 3-(hydroxyphosphinoyl)pyruvate + CO2 in the cytosol. carboxyphosphonopyruvate carboxy-lyase, encoded by Ecto_sp3_F_contig16829_4535_1.
Subsystem: phosphinothricin tripeptide biosynthesis

- all-trans-retinol + NADP+ <-> NADPH + all-trans-retinal + H+ in the cytosol. retinol: NADP+ oxidoreductase, encoded by (Ecto_sp3_F_contig6687_14749_1) or (Ecto_sp3_F_contig10073_162_1) or (Ecto_sp3_F_contig16489_4359_1) or (Ecto_sp3_F_contig3385_9663_1).
Subsystem: retinol biosynthesis

- all-trans-retinol + NADP+ <-> NADPH + all-trans-retinal + H+ in the cytosol. retinol: NADP+ oxidoreductase, encoded by (Ecto_sp3_F_contig6687_14749_1) or (Ecto_sp3_F_contig10073_162_1) or (Ecto_sp3_F_contig16489_4359_1) or (Ecto_sp3_F_contig3385_9663_1).
Subsystem: the visual cycle I (vertebrates)

- 2 S-sulfanylglutathione + a reduced two electron carrier <-> bisorganyltrisulfane + hydrogen sulfide + an oxidized electron carrier in the cytosol. RXN-10851, no gene assigned.
Subsystem: superpathway of sulfide oxidation (Acidithiobacillus ferrooxidans)

- S-adenosyl-L-methionine + L-dopa -> 3-O-methyldopa + S-adenosyl-L-homocysteine + H+ in the cytosol. L-dopa O-methyltransferase, encoded by (Ecto_sp3_F_contig9113_17287_1) or (Ecto_sp3_F_contig8516_16702_1).
Subsystem: L-dopa degradation

- UDP-N-acetyl-α-D-muramoyl-L-alanyl-γ-D-glutamyl-meso-2,6-diaminopimeloyl-D-alanyl-D-alanine + trans,octacis-decaprenyl phosphate -> Mur2Ac(oyl-L-Ala-γ-D-Glu-DAP-D-Ala-D-Ala)-PP-Dec + UMP in the cytosol. RXN-11028, encoded by (Ecto_sp3_F_contig2311_7003_1) or (Ecto_sp3_F_contig732_15455_1).
Subsystem: peptidoglycan biosynthesis III (mycobacteria)

- salicyl-CoA + malonyl-CoA + H+ -> 4-hydroxycoumarin + 2 CoA + CO2 in the cytosol. RXN-11171, encoded by (Ecto_sp3_F_contig4234_11181_1) or (Ecto_sp3_F_contig1021_284_1) or (Ecto_sp3_F_contig11140_1010_1) or (Ecto_sp3_F_contig4234_11181_1 and Ecto_sp3_F_contig1021_284_1 and Ecto_sp3_F_contig11140_1010_1) or (Ecto_sp3_F_contig4234_11181_1 and Ecto_sp3_F_contig1021_284_1).
- 2 4-hydroxycoumarin + formaldehyde -> dicoumarol + H2O in the cytosol. RXN-13647, no gene assigned.
Subsystem: 4-hydroxycoumarin and dicoumarol biosynthesis

- 5,6-dihydrothymine + H2O <-> 3-(carbamoylamino)-2-methylpropanoate + H+ in the cytosol. 5,6-Dihydrothymine amidohydrolase, encoded by Ecto_sp3_F_contig5427_13131_1.
- 3-(carbamoylamino)-2-methylpropanoate + H2O + 2 H+ -> (R)-3-amino-2-methylpropanoate + ammonium + CO2 in the cytosol. 3-Ureidoisobutyrate amidohydrolase, encoded by Ecto_sp3_F_contig1020_277_1.
Subsystem: thymine degradation

- 4-aminobutanoate + L-histidine + ATP -> H+ + homocarnosine + ADP + phosphate in the cytosol. L-histidine:4-aminobutanoate ligase (ADP-forming), encoded by (Ecto_sp3_F_contig1633_4279_1) or (Ecto_sp3_F_contig860_16784_1) or (Ecto_sp3_F_contig692_15013_1) or (Ecto_sp3_F_contig692_15013_1 and Ecto_sp3_F_contig860_16784_1).
Subsystem: homocarnosine biosynthesis